One subsystem of Path2Models BMID000000140995, a genome-scale metabolic model of Caldicellulosiruptor bescii (strain ATCC BAA-1888 / DSM 6725 / Z-1320): 2 reactions and 2 genes.
The model assigns no subsystems; reactions are grouped by the KEGG pathway of their KEGG reaction, so a group may be only a fragment of its pathway. Arrows are two-way because the pipeline did not curate directions.

1. ATP:D-glucose 6-phosphotransferase, EC 2.7.1.1, 2.7.1.2
   H(+) + beta-D-glucose 6-phosphate(2-) + ADP ⇌ ATP + D-glucopyranose  (intracellular)
   Genes: ATHE_RS02735 [Athe_0552]
   KEGG R00299

2. FMNH2:NADP+ oxidoreductase, EC 1.5.1.-, 1.5.1.29, 1.5.1.38, 1.5.1.39
   2 H(+) + flavin mononucleotide + NADPH ⇌ FMNH2 + NADP(+)  (intracellular)
   Genes: MetaCyc_GH8H_1127_MONOMER
   KEGG R05706

Genes: ATHE_RS02735, MetaCyc_GH8H_1127_MONOMER

Subsystem: Butirosin and neomycin biosynthesis